One subsystem of AGORA2 Streptococcus agalactiae CCUG 37430, a genome-scale metabolic model of Streptococcus agalactiae CCUG 37430, version 2.01: 14 reactions and 17 genes.

1. NAD Kinase, EC 2.7.1.23
   ATP + NAD+ → ADP + H+ + NADP+  (cytosol)
   Genes: SAG0058_RS111415

2. NAD kinase (dTTP), EC 2.7.1.23
   dTTP + NAD+ → dTDP + H+ + NADP+  (cytosol)
   Genes: SAG0058_RS111415

3. nicotinamide-nucleotide adenylyltransferase, EC 2.7.7.1, 2.7.7.18
   ATP + H+ + NMN → NAD+ + Diphosphate  (cytosol)
   Genes: SAG0058_RS117750

4. NMN phosphatase, EC 3.1.3.2
   ADP + H+ + NMN → ATP + N-Ribosylnicotinamide  (cytosol)
   Genes: SAG0058_RS111860

5. Purine-Nucleoside Phosphorylase, EC 2.4.2.-, 2.4.2.1
   phosphate + N-Ribosylnicotinamide ⇌ H+ + Nicotinamide + alpha-D-Ribose 1-phosphate  (cytosol)
   Genes: (SAG0058_RS111010 or SAG0058_RS111000) or SAG0058_RS111000 or (deoD [WP_000022113.1] or WP_000173383.1 or WP_001866071.1)

6. nicotinamidase, EC 3.5.1.19
   H2O + Nicotinamide → Nicotinate + Ammonium  (cytosol)
   Genes: SAG0058_RS117810

7. NAPRTase, EC 2.4.2.11
   H+ + Nicotinate + 5-Phospho-alpha-D-ribose 1-diphosphate → Nicotinate D-ribonucleotide + Diphosphate  (cytosol)
   Genes: QOR44_RS01680 [WP_000276183.1] or SAG0058_RS119525

8. Nicotinate-Nucleotide Adenylyltransferase, EC 2.7.7.1, 2.7.7.18
   ATP + H+ + Nicotinate D-ribonucleotide → Deamino-NAD+ + Diphosphate  (cytosol)
   Genes: 1154810.3.678_4.peg

9. NAD synthase (nh3), EC 6.3.1.5, 6.3.5.1
   ATP + Deamino-NAD+ + Ammonium → AMP + H+ + NAD+ + Diphosphate  (cytosol)
   Genes: 1154810.3.317.peg

10. NAD Synthase (Glutamine-Hydrolysing), EC 6.3.5.1
   ATP + Deamino-NAD+ + L-glutamine + H2O → AMP + L-glutamate + H+ + NAD+ + Diphosphate  (cytosol)
   Genes: WP_001042256.1

11. Nicotinate-nucleotide dimethylbenzimidazole phosphoribosyltransferase, EC 2.4.2.21
   5,6-Dimethylbenzimidazole + Nicotinate D-ribonucleotide → N1-(5-Phospho-alpha-D-ribosyl)-5,6-dimethylbenzimidazole + H+ + Nicotinate  (cytosol)

12. nucleotide phosphatase, EC 2.4.2.1
   H+ + Nicotinate + alpha-D-Ribose 1-phosphate ⇌ Nicotinate D-ribonucleoside + phosphate  (cytosol)
   Genes: (SAG0058_RS111000 or SAG0058_RS111010) or (WP_001866071.1 or WP_000173383.1 or deoD [WP_000022113.1])

13. Nicotinate D-Ribonucleotide Phosphohydrolase, EC 3.1.3.-, 3.1.3.5
   H2O + Nicotinate D-ribonucleotide → Nicotinate D-ribonucleoside + phosphate  (cytosol)
   Genes: SAG0058_RS115765

14. NADH peroxidase
   Hydrogen peroxide + H+ + NADH → 2 H2O + NAD+  (cytosol)
   Genes: (SAG0058_RS119430 or SAG0058_RS114095) or (SAG0058_RS119430 or SAG0058_RS114095)

Genes: SAG0058_RS111415, 1154810.3.317.peg, WP_001042256.1, QOR44_RS01680, SAG0058_RS119525, SAG0058_RS117750, SAG0058_RS111860, SAG0058_RS117810, 1154810.3.678_4.peg, SAG0058_RS111000, SAG0058_RS111010, WP_001866071.1, WP_000173383.1, deoD, SAG0058_RS119430, SAG0058_RS114095, SAG0058_RS115765

Subsystem: NAD metabolism